One subsystem of Gut microbiome atlas model msp_0008, a genome-scale metabolic model of Bacteroides intestinalis (metagenomic species pangenome msp_0008): 3 reactions.
The model file names no subsystems; reactions are grouped by the subsystem or pathway that their identifiers have in BiGG, VMH, KEGG or MetaCyc, so a group may be only a fragment of its pathway.

1. Putrescine:putrescine 4-aminobutyltransferase (ammonia-forming), EC 2.5.1.44
   2 Putrescine ⇌ NH3 + Homospermidine  (cytosol)

2. pseudotropine:NADP+ 3-oxidoreductase, EC 1.1.1.206, 1.1.1.236
   NADPH + H+ + Tropinone → NADP + Tropine  (cytosol)

3. (E)-cinnamoyl-CoA:(R)-phenyllactate CoA-transferase, EC 2.8.3.17
   PLCT + (E)-Cinnamoyl-CoA ⇌ (E)-Cinnamate + (R)-Phenyllactyl-CoA  (cytosol)

Subsystem: Tropane, piperidine and pyridine alkaloid biosynthesis